Path2Models BMID000000141609: Aminobenzoate degradation
Organism: Rhizobium loti (strain MAFF303099)
25 reactions and 34 genes.
The model assigns no subsystems; reactions are grouped by the KEGG pathway of their KEGG reaction, so a group may be only a fragment of its pathway. Arrows are two-way because the pipeline did not curate directions.

1. (S)-3-Hydroxybutanoyl-CoA hydro-lyase (MNXR1863_i), EC 4.2.1.-, 4.2.1.116, 4.2.1.17, 4.2.1.55
   H2O + crotonoyl-CoA(4-) ⇌ (S)-3-hydroxybutanoyl-CoA(4-)  (intracellular)
   Genes: mll5584 or mlr5629 or MetaCyc_GJ9L_807_MONOMER or MetaCyc_GJ9L_2371_MONOMER or MetaCyc_GJ9L_3269_MONOMER or MetaCyc_GJ9L_4413_MONOMER or MetaCyc_GJ9L_6710_MONOMER
   KEGG R03026

2. R07833 (MNXR60528_i), EC 2.3.1.-
   CoA + 3-hydroxy-5- oxohexanoyl-CoA ⇌ acetyl-CoA(4-) + (S)-3-hydroxybutanoyl-CoA(4-)  (intracellular)
   Genes: mlr2192 or mlr8757
   KEGG R07833

3. 3-hydroxy-5-oxohexanoyl-CoA:acetate CoA-transferase (MNXR60527_i), EC 2.8.3.-, 2.8.3.8
   acetate + 3-hydroxy-5- oxohexanoyl-CoA ⇌ acetyl-CoA(4-) + 3-hydroxy-5-oxohexanoate  (intracellular)
   Genes: MetaCyc_GJ9L_3253_MONOMER
   KEGG R07832

4. 4-Nitrophenyl phosphate phosphohydrolase (MNXR6332_i), EC 3.1.3.1, 3.1.3.2, 3.1.3.41
   H2O + 4-nitrophenyl phosphate ⇌ H(+) + 4-nitrophenolate + phosphate  (intracellular)
   Genes: mll4115 or mll2704
   KEGG R03024

5. Parathion,reduced-flavoprotein:oxygen oxidoreductase (MNXR59817_i), EC 1.14.14.1
   H2O + an oxidized flavoprotein + paraoxon + sulfur ⇌ a reduced flavoprotein + parathion + dioxygen  (intracellular)
   Genes: mll8468
   KEGG R05259

6. R06851 (MNXR16938_i), EC 1.14.13.-
   H2O + NADP(+) + benzene-1,2,4-triol ⇌ H(+) + hydroquinone + dioxygen + NADPH  (intracellular)
   Genes: mll9178
   KEGG R06851

7. R05265 (MNXR15996_i), EC 1.14.-.-
   3 H(+) + 2-hydroxy-4-nitrophenolate + dioxygen ⇌ nitrite + H2O + benzene-1,2,4-triol  (intracellular)
   Genes: mll6125 or mlr5876 or mlr6365
   KEGG R05265

8. nitrobenzene 1,2-dioxygenase (MNXR17485_i), EC 1.14.-.-
   H(+) + dioxygen + nitrobenzene ⇌ nitrite + catechol  (intracellular)
   Genes: mll6125 or mlr5876 or mlr6365
   KEGG R07706

9. Anthranilate,NADH:oxygen oxidoreductase (1,2-hydroxylating, deaminating, decarboxylating) (MNXR6101_i), EC 1.14.12.1
   3 H(+) + NADH(2-) + anthranilate + dioxygen ⇌ CO(2) + NH4(+) + catechol + NAD(+)  (intracellular)
   Genes: mll1732 or mll9218 or mlr5000
   KEGG R00823

10. Anthranilate,NADPH:oxygen oxidoreductase (1,2-hydroxylating, deaminating, decarboxylating) (MNXR5836_i), EC 1.14.12.1
   3 H(+) + anthranilate + dioxygen + NADPH ⇌ CO(2) + NH4(+) + catechol + NADP(+)  (intracellular)
   Genes: mll1732 or mll9218 or mlr5000
   KEGG R00825

11. aniline dioxygenase (MNXR17479_i), EC 1.14.-.-
   dioxygen + aniline ⇌ NH4(+) + catechol  (intracellular)
   Genes: mll6125 or mlr5876 or mlr6365
   KEGG R07700

12. Acylamide aminohydrolase (MNXR9831_i), EC 3.5.1.13, 3.5.1.4, 3.5.5.1
   H2O + benzamide ⇌ NH4(+) + benzoate  (intracellular)
   Genes: mlr2310 or mlr3187 or mlr5350
   KEGG R05590

13. Benzoyl phosphate phosphohydrolase (MNXR59251_i), EC 3.6.1.7
   H2O + Benzoyl phosphate ⇌ 2 H(+) + benzoate + phosphate  (intracellular)
   Genes: mll7735
   KEGG R01421

14. anthranilyl-CoA,NADH:oxygen oxidoreductase (de-aromatizing) (MNXR56763_i), EC 1.14.13.40
   H2O + 2 NADP(+) + 2-Amino-5-oxo-cyclohex-1-enecarboxy-CoA ⇌ H(+) + anthraniloyl-CoA(4-) + dioxygen + 2 NADPH  (intracellular)
   Genes: mll5434
   KEGG R03999

15. anthranilyl-CoA,NADH:oxygen oxidoreductase (de-aromatizing) (MNXR59580_i), EC 1.14.13.40
   H2O + 2 NAD(+) + 2-Amino-5-oxo-cyclohex-1-enecarboxy-CoA ⇌ H(+) + 2 NADH(2-) + anthraniloyl-CoA(4-) + dioxygen  (intracellular)
   Genes: mll5434
   KEGG R03998

16. Anthranilate:CoA ligase (AMP-forming) (MNXR8589_i), EC 6.2.1.32
   diphosphate(3-) + anthraniloyl-CoA(4-) + AMP ⇌ CoA + anthranilate + ATP  (intracellular)
   Genes: mlr0619
   KEGG R00982

17. vanillin:NAD oxidoreductase (MNXR5336_i), EC 1.2.1.67
   H2O + vanillin + NAD(+) ⇌ 2 H(+) + NADH(2-) + vanillate  (intracellular)
   Genes: MetaCyc_GJ9L_5716_MONOMER
   KEGG R05699

18. vanillate:oxygen oxidoreductase (demethylating) (MNXR5340_i), EC 1.14.13.82
   H2O + 3,4-dihydroxybenzoate + formaldehyde + NAD(+) ⇌ H(+) + NADH(2-) + dioxygen + vanillate  (intracellular)
   Genes: MetaCyc_GJ9L_5819_MONOMER
   KEGG R05274

19. R07697 (MNXR17476_i), EC 1.14.-.-
   boric acid + phenol ⇌ phenylboronic acid + dioxygen  (intracellular)
   Genes: mll6125 or mlr5876 or mlr6365
   KEGG R07697

20. RXN-2.c (MNXR22490_i), EC 2.1.1.-
   3,4-dihydroxybenzoate + 5-methyltetrahydrofolate(2-) ⇌ (6S)-5,6,7,8-tetrahydrofolate + vanillate  (intracellular)
   Genes: MetaCyc_GJ9L_5819_MONOMER
   KEGG R10136

21. 4-Hydroxybenzaldehyde:NADP+ oxidoreductase (MNXR10055_i), EC 1.2.1.-, 1.2.1.64, 1.2.1.7
   H2O + NADP(+) + 4-hydroxybenzaldehyde ⇌ 2 H(+) + 4-hydroxybenzoate + NADPH  (intracellular)
   KEGG R01294

22. 4-Hydroxybenzoate:CoA ligase (AMP-forming) (MNXR8588_i), EC 6.2.1.27
   diphosphate(3-) + AMP + 4-hydroxybenzoyl-CoA(4-) ⇌ CoA + 4-hydroxybenzoate + ATP  (intracellular)
   Genes: MetaCyc_GJ9L_500_MONOMER
   KEGG R01300

23. benzamide hydro-lyase (MNXR10761_i), EC 4.2.1.84
   H2O + benzonitrile ⇌ benzamide  (intracellular)
   Genes: mll1423 or mll1425
   KEGG R05596

24. mandelate racemase (MNXR6778_i), EC 5.1.2.2
   (S)-mandelate ⇌ (R)-mandelate  (intracellular)
   Genes: MetaCyc_GJ9L_5628_MONOMER or MetaCyc_GJ9L_5674_MONOMER
   KEGG R03791

25. benzoyl-CoA:acceptor oxidoreductase (MNXR56609_i), EC 1.3.7.9
   2 H(+) + reduced ferredoxin + 4-hydroxybenzoyl-CoA(4-) ⇌ oxidized ferredoxin + H2O + benzoyl-CoA  (intracellular)
   Genes: MetaCyc_GJ9L_1789_MONOMER
   KEGG R05316

Genes: mll5584, mlr5629, MetaCyc_GJ9L_807_MONOMER, MetaCyc_GJ9L_2371_MONOMER, MetaCyc_GJ9L_3269_MONOMER, MetaCyc_GJ9L_4413_MONOMER, MetaCyc_GJ9L_6710_MONOMER, mll9178, mll4115, mll2704, mll6125, mlr5876, mlr6365, mll8468, mll5434, mlr0619, mll1732, mll9218, mlr5000, mll7735, mll1423, mll1425, mlr2310, mlr3187, mlr5350, mlr2192, mlr8757, MetaCyc_GJ9L_5819_MONOMER, MetaCyc_GJ9L_5716_MONOMER, MetaCyc_GJ9L_5628_MONOMER, MetaCyc_GJ9L_5674_MONOMER, MetaCyc_GJ9L_500_MONOMER, MetaCyc_GJ9L_1789_MONOMER, MetaCyc_GJ9L_3253_MONOMER